Tryptophan metabolism - Brucella melitensis NI
KEGG pathway bmw00380
Organism: Brucella melitensis NI (Prokaryotes > Bacteria > Alphaproteobacteria > Brucella)
Genes are placed on KEGG's reference pathway by orthology. The organism may not use every step.
Class: Metabolism > Amino acid metabolism

[Reactions]
3-Hydroxyanthranilate => Cinnavalininate. 2 3-Hydroxyanthranilate + 4 Oxygen <=> Cinnavalininate + 2 Superoxide + 2 Hydrogen peroxide + 2 H+ (R02670, EC 1.11.1.6). Catalysed by catalase: BMNI_II0336.
Indole-3-acetaldehyde => Indole-3-acetate. Indole-3-acetaldehyde + NAD+ + H2O <=> Indole-3-acetate + NADH + H+ (R02678, EC 1.2.1.3). Catalysed by aldehyde dehydrogenase (NAD+): BMNI_II1000, BMNI_II0627, BMNI_II0958.
(Indol-3-yl)acetamide => Indole-3-acetate. (Indol-3-yl)acetamide + H2O <=> Indole-3-acetate + Ammonia (R03096, EC 3.5.1.4). Catalysed by amidase: BMNI_II0096, BMNI_II1045.
2-Oxoadipate => Glutaryl-CoA. 2-Oxoadipate + CoA + NAD+ <=> Glutaryl-CoA + CO2 + NADH + H+ (R01933, EC 1.2.1.-). Catalysed by dihydrolipoyl dehydrogenase: BMNI_I1825, BMNI_II0492, BMNI_I1097; 2-oxoglutarate dehydrogenase E2 component (dihydrolipoamide succinyltransferase): BMNI_I1829.
Glutaryl-CoA => Crotonoyl-CoA. Glutaryl-CoA + Electron-transferring flavoprotein <=> Crotonoyl-CoA + Reduced electron-transferring flavoprotein + CO2 (R02488, EC 1.3.8.6). Catalysed by glutaryl-CoA dehydrogenase: BMNI_I1059.
Crotonoyl-CoA => (S)-3-Hydroxybutanoyl-CoA. (S)-3-Hydroxybutanoyl-CoA <=> Crotonoyl-CoA + H2O (R03026, EC 4.2.1.17). Catalysed by enoyl-CoA hydratase: BMNI_I2081, BMNI_II0213, BMNI_II1028; 3-hydroxyacyl-CoA dehydrogenase / enoyl-CoA hydratase / 3-hydroxybutyryl-CoA epimerase: BMNI_II0740.
(S)-3-Hydroxybutanoyl-CoA => Acetoacetyl-CoA. (S)-3-Hydroxybutanoyl-CoA + NAD+ <=> Acetoacetyl-CoA + NADH + H+ (R01975, EC 1.1.1.35). Catalysed by 3-hydroxyacyl-CoA dehydrogenase / enoyl-CoA hydratase / 3-hydroxybutyryl-CoA epimerase: BMNI_II0740.
Acetoacetyl-CoA => Acetyl-CoA. 2 Acetyl-CoA <=> CoA + Acetoacetyl-CoA (R00238, EC 2.3.1.9). Catalysed by acetyl-CoA C-acetyltransferase: BMNI_II0741, BMNI_II0416, BMNI_I1696.
5-Hydroxyindoleacetaldehyde => 5-Hydroxyindoleacetate. 5-Hydroxyindoleacetaldehyde + NAD+ + H2O <=> 5-Hydroxyindoleacetate + H+ + NADH (R04903, EC 1.2.1.3). Catalysed by aldehyde dehydrogenase (NAD+): BMNI_II1000, BMNI_II0627, BMNI_II0958.
